One subsystem of Pseudomonas_fluorescens_SBW25_SEED_model (auz107/DS_Lab), a genome-scale metabolic model of Pseudomonas fluorescens: 6 reactions and 6 genes.
The model file names no subsystems; reactions are grouped by the subsystem or pathway that their identifiers have in BiGG, VMH, KEGG or MetaCyc, so a group may be only a fragment of its pathway.

1. sn-Glycero-3-phosphoethanolamine glycerophosphohydrolase, EC 3.1.4.2
   Glycerophosphoethanolamine + H2O -> Glycerol-3-phosphate + Aminoethanol  (cytosol_0)
   Genes: kb|g.392.peg.971 or kb|g.392.peg.4276

2. sn-Glycerol-3-phosphate:(acceptor) 2-oxidoreductase, EC 1.1.99.5
   FAD + Glycerol-3-phosphate <-> Glycerone-phosphate + FADH2  (cytosol_0)
   Genes: kb|g.392.peg.548

3. sn-Glycerol-3-phosphate:NADP+ 2-oxidoreductase, EC 1.1.1.261
   NADP + Glycerol-3-phosphate <-> Glycerone-phosphate + NADPH + H+  (cytosol_0)
   Genes: kb|g.392.peg.1267

4. sn-Glycerol-3-phosphate:NAD+ 2-oxidoreductase, EC 1.1.1.8
   NAD + Glycerol-3-phosphate <-> Glycerone-phosphate + NADH + H+  (cytosol_0)
   Genes: kb|g.392.peg.1267

5. Ethanolamine ammonia-lyase, EC 4.3.1.7
   Aminoethanol -> Acetaldehyde + NH3  (cytosol_0)
   Genes: kb|g.392.peg.5107 or kb|g.392.peg.5979

6. sn-Glycero-3-phosphocholine glycerophosphohydrolase, EC 3.1.4.2
   Glycerophosphocholine + H2O -> Choline + Glycerol-3-phosphate  (cytosol_0)
   Genes: kb|g.392.peg.971 or kb|g.392.peg.4276

Genes: kb|g.392.peg.971, kb|g.392.peg.4276, kb|g.392.peg.548, kb|g.392.peg.1267, kb|g.392.peg.5107, kb|g.392.peg.5979

Subsystem: Glycerophospholipid metabolism